Vitamin B2 metabolism in Escherichia coli O104 H4 str 11 4404
Subsystem of AGORA2 Escherichia coli O104 H4 str 11 4404, a genome-scale metabolic model of Escherichia coli O104 H4 str 11 4404, version 2.01. It holds 14 reactions and 18 genes.

1. 3,4-Dihydroxy-2-butanone-4-phosphate synthase, EC 4.1.99.12
   D-ribulose 5-phosphate(2-) => 3,4-dihydroxy-2-butanone 4-phosphate + Formate + H+  (cytosol)
   Genes: 1068614.3.1776_6.peg

2. riboflavin synthase, EC 2.5.1.9
   4-(1-D-Ribitylamino)-5-aminouracil + 3,4-dihydroxy-2-butanone 4-phosphate => 6,7-Dimethyl-8-(1-D-ribityl)lumazine + 2 H2O + phosphate  (cytosol)
   Genes: 1068614.3.3746_8.peg

3. riboflavin synthase, EC 2.5.1.9
   2 6,7-Dimethyl-8-(1-D-ribityl)lumazine => 4-(1-D-Ribitylamino)-5-aminouracil + Riboflavin  (cytosol)
   Genes: 1068614.3.111_10.peg

4. Riboflavin Kinase, EC 2.7.1.26
   ATP + Riboflavin => ADP + FMN + H+  (cytosol)
   Genes: 1068614.3.3325_19_17.peg

5. FMN Adenylyltransferase, EC 2.7.7.2
   ATP + FMN + H+ => FAD + Diphosphate  (cytosol)
   Genes: 1068614.3.3325_19_17.peg

6. FMN reductase, EC 1.5.1.29
   FMN + H+ + NADH => Reduced FMN + NAD+  (cytosol)
   Genes: EUHG_RS04735 or WP_001028096.1

7. diaminohydroxyphosphoribosylaminopryrimidine deaminase (25drapp), EC 3.5.4.26
   2,5-Diamino-6-(ribosylamino)-4-(3H)-pyrimidinone 5-phosphate + H2O + H+ => 5-Amino-6-(5-phosphoribosylamino)uracil + Ammonium  (cytosol)
   Genes: 1068614.3.3745_2_5.peg

8. 5-amino-6-(5-phosphoribosylamino)uracil reductase, EC 1.1.1.193
   5-Amino-6-(5-phosphoribosylamino)uracil + H+ + NADPH => 5-Amino-6-(5-phosphoribitylamino)uracil + NADP+  (cytosol)
   Genes: 1068614.3.3745_2_5.peg

9. pyrimidine phosphatase, EC 3.1.3.-
   5-Amino-6-(5-phosphoribitylamino)uracil + H2O => 4-(1-D-Ribitylamino)-5-aminouracil + phosphate  (cytosol)
   Genes: WP_001299673.1

10. Ferroxidase, EC 1.16.3.1
   4 Fe2+ + 4 H+ + O2 => 4 Fe3+ + 2 H2O  (cytosol)
   Genes: EUHG_RS05370

11. GTP cyclohydrolase II, EC 3.5.4.25
   GTP + 3 H2O => 2,5-Diamino-6-hydroxy-4-(5-phosphoribosylamino)-pyrimidine + Formate + 2 H+ + Diphosphate  (cytosol)
   Genes: 1068614.3.4870.peg

12. diaminohydroxyphosphoribosylaminopyrimidine deaminase, EC 3.5.4.26
   2,5-Diamino-6-hydroxy-4-(5-phosphoribosylamino)-pyrimidine + H2O + H+ => 5-Amino-6-(5-phosphoribosylamino)uracil + Ammonium  (cytosol)
   Genes: (EUHG_RS07485 and EUHG_RS07485) or (EUHG_RS17995 or WP_001295158.1)

13. GTP diphosphokinase, EC 2.7.6.5
   ATP + GTP => AMP + Guanosine 3-diphosphate 5-triphosphate + H+  (cytosol)
   Genes: EUHG_RS18515 or EUHG_RS13740 or WP_000226815.1

14. 5-Nucleotidase (dTMP), EC 3.1.3.35, 3.1.3.5, 3.1.3.89
   H2O + NMN => phosphate + N-Ribosylnicotinamide  (cytosol)
   Genes: EUHG_RS07145 or EUHG_RS11400

Genes: 1068614.3.3745_2_5.peg, 1068614.3.1776_6.peg, EUHG_RS07485, EUHG_RS17995, WP_001295158.1, EUHG_RS05370, 1068614.3.3325_19_17.peg, EUHG_RS04735, WP_001028096.1, 1068614.3.4870.peg, EUHG_RS18515, EUHG_RS13740, WP_000226815.1, EUHG_RS07145, EUHG_RS11400, WP_001299673.1, 1068614.3.3746_8.peg, 1068614.3.111_10.peg